One subsystem of iETEC_1333 (pascalaldo/bigg_models_data), a genome-scale metabolic model of an organism or community that the file does not name: 194 reactions and 172 genes.

- O2 + NADH + 3-hydroxycinnamic acid + H+ -> 2,3-dihydroxicinnamic acid + NAD+ + H2O in the cytosol. 3-hydroxycinnamate hydroxylase (EC 1.14.13.127), encoded by ETEC_0403.
- O2 + 2,3-dihydroxicinnamic acid -> 2-hydroxy-6-ketononatrienedioate + H+ in the cytosol. 2,3-dihydroxycinnamate 1,2-dioxygenase (EC 1.13.11.16), encoded by ETEC_0404.
- 2-hydroxy-6-ketononatrienedioate + H2O -> Fumarate + 2-Oxopent-4-enoate + H+ in the cytosol. 2-hydroxy-6-ketononotrienedioate hydrolase (EC 3.7.1.14), encoded by ETEC_0405.
- 2-Oxopent-4-enoate + H2O -> 4-Hydroxy-2-oxopentanoate in the cytosol. 2-oxopent-4-enoate hydratase (EC 4.2.1.80), encoded by ETEC_0406.
- 4-Hydroxy-2-oxopentanoate -> Acetaldehyde + Pyruvate in the cytosol. 4-hydroxy-2-oxopentanoate aldolase (EC 4.1.2, 4.1.2.n4, 4.1.3.39), encoded by ETEC_0408.
- Acetaldehyde + NAD+ + H2O -> NADH + 2 H+ + Acetate in the cytosol. aldehyde dehydrogenase (acetaldehyde, NAD) (EC 1.2.1.3, 1.2.1.5), encoded by ETEC_1404.
- Acetaldehyde + NADP+ + H2O -> NADPH + 2 H+ + Acetate in the cytosol. aldehyde dehydrogenase (acetaldehyde, NADP) (EC 1.2.1.-, 1.2.1.4, 1.2.1.5), encoded by ETEC_3832.
- 2-Dehydro-3-deoxy-D-galactonate 6-phosphate <-> Glyceraldehyde 3-phosphate + Pyruvate in the cytosol. 2-dehydro-3-deoxy-6-phosphogalactonate aldolase (EC 4.1.2.21, 4.1.2.55), encoded by ETEC_3983.
- D-Tagatose 1,6-biphosphate <-> Glyceraldehyde 3-phosphate + Dihydroxyacetone phosphate in the cytosol. Tagatose-bisphosphate aldolase (EC 4.1.2.40), encoded by ETEC_3398 and ETEC_3404.
- L-Fuculose 1-phosphate <-> L-Lactaldehyde + Dihydroxyacetone phosphate in the cytosol. L-fuculose 1-phosphate aldolase (EC 4.1.2.17), encoded by ETEC_2929 or ETEC_2990.
- Glycerol 3-phosphate + NADP+ <-> NADPH + Dihydroxyacetone phosphate + H+ in the cytosol. glycerol-3-phosphate dehydrogenase (NADP) (EC 1.1.1.94), encoded by ETEC_3851.
- L-Rhamnulose 1-phosphate <-> L-Lactaldehyde + Dihydroxyacetone phosphate in the cytosol. Rhamnulose-1-phosphate aldolase (EC 4.1.2.19), encoded by ETEC_4172.
- L-Lactaldehyde + NAD+ + H2O -> L-Lactate + NADH + 2 H+ in the cytosol. lactaldehyde dehydrogenase (EC 1.2.1.22), encoded by ETEC_1487.
- NADH + L-Lactaldehyde + H+ <-> NAD+ + (S)-Propane-1,2-diol in the cytosol. lacaldehyde reductase (S-propane-1,2-diol forming) (EC 1.1.1.77), encoded by ETEC_2989.
- methylisocitrate <-> Succinate + Pyruvate in the cytosol. methylisocitrate lyase (EC 4.1.3.30), encoded by ETEC_0388.
- Propanoyl-CoA + Succinate -> Succinyl-CoA + Propionate (n-C3:0) in the cytosol. Propanoyl-CoA: succinate CoA-transferase (EC 2.8.3.1), encoded by ETEC_3112.
- ATP + Propionate (n-C3:0) + CoA -> Propanoyl-CoA + Phosphate + ADP in the cytosol. acetate-CoA ligase (ADP-forming) (EC 6.2.1.13), encoded by ETEC_4379.
- Oxaloacetate + Propanoyl-CoA + H2O -> 2-Methylcitrate + H+ + CoA in the cytosol. 2-methylcitrate synthase (EC 2.3.3.5), encoded by ETEC_0389.
- 2-Methylcitrate -> cis-2-Methylaconitate + H2O in the cytosol. 2-methylcitrate dehydratase (EC 4.2.1.79), encoded by ETEC_0390.
- cis-2-Methylaconitate + H2O <-> methylisocitrate in the cytosol. 2-methylisocitrate dehydratase (EC 4.2.1.99), encoded by ETEC_0114.
- Propanoyl-CoA + Phosphate -> CoA + Propanoyl phosphate in the cytosol. Phosphate acetyltransferase (EC 2.3.1.222, 2.3.1.8), encoded by ETEC_2432.
- ADP + Propanoyl phosphate <-> ATP + Propionate (n-C3:0) in the cytosol. Propionate kinase (EC 2.7.2.15), encoded by ETEC_3383.
- Succinyl-CoA -> (S)-Methylmalonyl-CoA in the cytosol. Methylmalonyl-CoA mutase, encoded by ETEC_3109.
- H+ + (S)-Methylmalonyl-CoA -> CO2 + Propanoyl-CoA in the cytosol. Methylmalonyl-CoA decarboxylase (EC 4.1.1.41, 4.1.1.9), encoded by ETEC_3111.
- Succinyl-CoA -> R Methylmalonyl CoA in the cytosol. Methylmalonyl CoA mutase (EC 5.4.99.2), encoded by ETEC_3109.
- O2 + NADH + 3-(3-hydroxy-phenyl)propionate + H+ -> NAD+ + H2O + 3-(2,3-Dihydroxyphenyl)propanoate in the cytosol. 3-(3-hydroxy-phenyl)propionate hydroxylase (EC 1.14.13.127), encoded by ETEC_0403.
- O2 + 3-(2,3-Dihydroxyphenyl)propanoate -> 2-Hydroxy-6-oxonona-2,4-diene-1,9-dioate + H+ in the cytosol. 2,3-dihydroxypheylpropionate 1,2-dioxygenase (EC 1.13.11.16), encoded by ETEC_0404.
- 2-Hydroxy-6-oxonona-2,4-diene-1,9-dioate + H2O -> Succinate + 2-Oxopent-4-enoate + H+ in the cytosol. 2-hydroxy-6-ketonona-2,4-dienedioic acid hydrolase (EC 3.7.1.14), encoded by ETEC_0405.
- D-Ribulose 5-phosphate <-> D-Arabinose 5-phosphate in the cytosol. arabinose-5-phosphate isomerase (EC 5.3.1.13), encoded by ETEC_3462 or ETEC_2899.
- 1,4-alpha-D-glucan -> Maltohexaose in the cytosol. alpha-amylase, encoded by ETEC_2035.
- Maltohexaose + Maltose -> Maltoheptaose + D-Glucose in the cytosol. Amylomaltase (maltohexaose) (EC 2.4.1.25), encoded by ETEC_3666.
- Acetyl-CoA + D-Glucose <-> 6-Acetyl-D-glucose + CoA in the cytosol. D-glucose O-acetyltransferase (EC 2.3.1.79), encoded by ETEC_0511.
- Maltoheptaose + H2O -> Maltohexaose + D-Glucose in the cytosol. Maltodextrin glucosidase (maltoheptaose) (EC 3.2.1.20), encoded by ETEC_0456.
- H2O + Maltohexaose -> Maltopentaose + D-Glucose in the cytosol. Maltodextrin glucosidase (maltohexaose) (EC 3.2.1.20), encoded by ETEC_0456.
- Maltopentaose + Maltose -> D-Glucose + Maltohexaose in the cytosol. Amylomaltase (maltopentaose) (EC 2.4.1.25), encoded by ETEC_3666.
- Phosphate + Maltohexaose <-> D-Glucose 1-phosphate + Maltopentaose in the cytosol. Maltodextrin phosphorylase (maltohexaose) (EC 2.4.1.1), encoded by ETEC_3667.
- Maltopentaose + Phosphate <-> D-Glucose 1-phosphate + Maltotetraose in the cytosol. Maltodextrin phosphorylase (maltopentaose) (EC 2.4.1.1), encoded by ETEC_3667.
- Maltoheptaose + Phosphate <-> D-Glucose 1-phosphate + Maltohexaose in the cytosol. Maltodextrin phosphorylase (maltoheptaose) (EC 2.4.1.1), encoded by ETEC_3667.
- D-Glucose 1-phosphate <-> D-Glucose 6-phosphate in the cytosol. phosphoglucomutase (EC 5.4.2.2, 5.4.2.5, 5.4.2.8), encoded by ETEC_2886 or ETEC_0705.
- fructoselysine Phosphate + H2O <-> D-Glucose 6-phosphate + L-Lysine in the cytosol. Fructoselysine phosphate deglycase, encoded by ETEC_3622.
- UDPglucose + D-Glucose 6-phosphate -> alpha,alpha'-Trehalose 6-phosphate + UDP + H+ in the cytosol. alpha,alpha-trehalose-phosphate synthase (UDP-forming) (EC 2.4.1.15), encoded by ETEC_1927.
- alpha,alpha'-Trehalose 6-phosphate + H2O -> D-Glucose 6-phosphate + D-Glucose in the cytosol. trehalose-6-phosphate hydrolase (EC 3.2.1.122, 3.2.1.93), encoded by ETEC_4587.
- alpha,alpha'-Trehalose 6-phosphate + H2O -> Trehalose + Phosphate in the cytosol. trehalose-phosphatase (EC 3.1.3.12), encoded by ETEC_1928.
- Trehalose + H2O -> 2 D-Glucose in the cytosol. alpha,alpha-trehalase (EC 3.2.1.28), encoded by ETEC_3765.
- UDPglucose + alpha-D-Galactose 1-phosphate <-> D-Glucose 1-phosphate + UDPgalactose in the cytosol. UDPglucose--hexose-1-phosphate uridylyltransferase (EC 2.7.7.12), encoded by ETEC_0762.
- UDPglucose <-> UDPgalactose in the cytosol. UDPglucose 4-epimerase (EC 5.1.3.2), encoded by ETEC_0763.
- Maltotetraose + Maltose -> Maltopentaose + D-Glucose in the cytosol. Amylomaltase (maltotetraose) (EC 2.4.1.25), encoded by ETEC_3666.
- Maltopentaose + H2O -> Maltotetraose + D-Glucose in the cytosol. Maltodextrin glucosidase (maltopentaose) (EC 3.2.1.20, 3.2.1.74), encoded by ETEC_0456.
- Maltotetraose + H2O -> Maltotriose + D-Glucose in the cytosol. Maltodextrin glucosidase (maltotetraose), encoded by ETEC_0456.
- Maltose + Maltotriose -> Maltotetraose + D-Glucose in the cytosol. Amylomaltase (maltotriose) (EC 2.4.1.25), encoded by ETEC_3666.
- Maltotriose + H2O -> D-Glucose + Maltose in the cytosol. Maltodextrin glucosidase (maltotriose) (EC 3.2.1.20), encoded by ETEC_0456.
- Acetyl-CoA + Maltose <-> Acetyl-maltose + CoA in the cytosol. maltose O-acetyltransferase (EC 2.3.1.79), encoded by ETEC_0511.
- 1,4-alpha-D-glucan -> Maltohexaose in the periplasm. alpha-amylase (periplasm), encoded by ETEC_3814.
- Arbutin 6-phosphate + H2O -> Hydroquinone + D-Glucose 6-phosphate in the cytosol. Arbutin 6-phosphate glucohydrolase (EC 3.2.1.86), encoded by ETEC_3094.
- N-acetylmuramate 6-phosphate + H2O -> D-Lactate + N-Acetyl-D-glucosamine 6-phosphate in the cytosol. N-acetylmuramate 6-phosphate hydrolase (EC 4.2.1.126), encoded by ETEC_2541.
- H2O + N-Acetyl-D-glucosamine 6-phosphate -> D-Glucosamine 6-phosphate + Acetate in the cytosol. N-acetylglucosamine-6-phosphate deacetylase (EC 3.5.1.25), encoded by ETEC_0694.
- D-Glucosamine 6-phosphate + H2O -> Ammonium + D-Fructose 6-phosphate in the cytosol. glucosamine-6-phosphate deaminase (EC 3.5.99.6), encoded by ETEC_0695.
- Allulose 6-phosphate <-> D-Fructose 6-phosphate in the cytosol. Allulose 6-phosphate epimerase (EC 5.1.3, 5.1.3.-), encoded by ETEC_4395.
- D-Fructose 6-phosphate + H2O -> D-Fructose + Phosphate in the cytosol. D-fructose 6-phosphate phosphatase, encoded by ETEC_0889.
- ATP + D-Fructose -> ADP + D-Fructose 6-phosphate + H+ in the cytosol. hexokinase (D-fructose:ATP) (EC 2.7.1.1, 2.7.1.4), encoded by ETEC_0447.
- D-Mannitol 1-phosphate + NAD+ <-> NADH + D-Fructose 6-phosphate + H+ in the cytosol. mannitol-1-phosphate 5-dehydrogenase (EC 1.1.1.17), encoded by ETEC_3842.
- D-Mannose 6-phosphate <-> D-Fructose 6-phosphate in the cytosol. mannose-6-phosphate isomerase (EC 5.3.1.8), encoded by ETEC_1647.
- NAD+ + D-Sorbitol 6-phosphate <-> NADH + D-Fructose 6-phosphate + H+ in the cytosol. sorbitol-6-phosphate dehydrogenase (EC 1.1.1.140), encoded by ETEC_2896.
- N-Acetyl-D-mannosamine 6-phosphate <-> N-Acetyl-D-glucosamine 6-phosphate in the cytosol. N-acetylmannosamine 6-phosphate epimerase (EC 5.1.3.9), encoded by ETEC_3484.
- N-Acetylneuraminate -> Pyruvate + N-Acetyl-D-mannosamine in the cytosol. N-Acetylneuraminate lyase (EC 4.1.3.3), encoded by ETEC_3486.
- ATP + N-Acetyl-D-mannosamine -> N-Acetyl-D-mannosamine 6-phosphate + ADP + H+ in the cytosol. N-acetyl-D-mannosamine kinase (EC 2.7.1.60), encoded by ETEC_3483.
- H2O + Adenosine -> Adenine + D-Ribose in the cytosol. adenosine hydrolase (EC 3.2.2.1, 3.2.2.7, 3.2.2.8), encoded by ETEC_0030.
- ATP + D-Ribose -> alpha-D-Ribose 5-phosphate + ADP + H+ in the cytosol. ribokinase (EC 2.7.1.15), encoded by ETEC_4043.
- alpha-D-Ribose 1-phosphate <-> alpha-D-Ribose 5-phosphate in the cytosol. phosphopentomutase (EC 5.4.2, 5.4.2.2, 5.4.2.7), encoded by ETEC_3630 or ETEC_4739.
- alpha-D-Ribose 5-phosphate + H2O -> D-Ribose + Phosphate in the cytosol. ribose 5-phosphate phosphatase, encoded by ETEC_0889.
- D-Glyceraldehyde + NADH + H+ <-> Glycerol + NAD+ in the cytosol. alcohol dehydrogenase (glycerol) (EC 1.1.1.21, 1.1.1.72), encoded by ETEC_0412.
- Glycerol + NAD+ -> NADH + Dihydroxyacetone + H+ in the cytosol. Glycerol dehydrogenase (EC 1.1.1.6), encoded by ETEC_4214.
- Dihydroxyacetone + Phosphoenolpyruvate -> Dihydroxyacetone phosphate + Pyruvate in the cytosol. Dihydroxyacetone phosphotransferase (EC 2.7.1.121), encoded by ETEC_1304 and ETEC_1303 and ETEC_1302 and ETEC_2528 and ETEC_2529.
- Glycerol + ATP -> Glycerol 3-phosphate + ADP + H+ in the cytosol. glycerol kinase (EC 2.7.1.30), encoded by ETEC_4195.
- Glycerol 3-phosphate + H2O -> Glycerol + Phosphate in the cytosol. glycerol-3-phosphatase (EC 3.1.3.2, 3.1.3.21), encoded by ETEC_0889.
- Phenylacetaldehyde + NAD+ + H2O <-> Phenylacetic acid + NADH + 2 H+ in the cytosol. aldehyde dehydrogenase (phenylacetaldehyde, NAD) (EC 1.2.1.39, 1.2.1.5), encoded by ETEC_1460.
- Phenylacetic acid + CoA + ATP -> AMP + Diphosphate + Phenylacetyl-CoA in the cytosol. phenylacetate-CoA ligase (EC 6.2.1.30), encoded by ETEC_1473.
- O2 + NADPH + Phenylacetyl-CoA + H+ -> NADP+ + H2O + Ring 1,2-epoxyphenylacetyl-CoA in the cytosol. ring 1,2-phenylacetyl-CoA epoxidase (NADPH), encoded by ETEC_1463 and ETEC_1464 and ETEC_1465 and ETEC_1466 and ETEC_1467.
- Ring 1,2-epoxyphenylacetyl-CoA <-> 2-oxepin-2(3H)-ylideneacetyl-CoA in the cytosol. ring 1,2-epoxyphenylacetyl-CoA isomerase (oxepin-CoA forming), encoded by ETEC_1469.
- 2-oxepin-2(3H)-ylideneacetyl-CoA + NADP+ + 2 H2O -> NADPH + 3-oxo-5,6-dehydrosuberyl-CoA + 2 H+ in the cytosol. oxepin-CoA hydrolase/ 3-oxo-5,6-dehydrosuberyl-CoA semialdehyde dehydrogenase (NADP+), encoded by ETEC_1462.
- 3-oxo-5,6-dehydrosuberyl-CoA + CoA -> Acetyl-CoA + 2,3-dehydroadipyl-CoA in the cytosol. 3-oxo-5,6-dehydrosuberyl-CoA thiolase (EC 2.3.1.223), encoded by ETEC_1469 and ETEC_1472.
- H2O + 2,3-dehydroadipyl-CoA <-> (3S)-3-Hydroxyadipyl-CoA in the cytosol. 2,3-dehydroadipyl-CoA hydratase (EC 4.2.1.17), encoded by ETEC_1468.
- (3S)-3-Hydroxyadipyl-CoA + NAD+ <-> 3-Oxoadipyl-CoA + NADH + H+ in the cytosol. 3-hydroxyadipyl-CoA dehydrogenase (NAD+) (EC 1.1.1.157, 1.1.1.35), encoded by ETEC_1470.
- 3-Oxoadipyl-CoA + CoA -> Acetyl-CoA + Succinyl-CoA in the cytosol. 3-oxoadipyl-CoA thiolase (EC 2.3.1.16, 2.3.1.174), encoded by ETEC_1472.
- Acetoacetate + Acetyl-CoA -> Acetoacetyl-CoA + Acetate in the cytosol. acetyl-CoA:acetoacetyl-CoA transferase (EC 2.8.3.8, 2.8.3.9), encoded by ETEC_2355 and ETEC_2356.
- Acetyl-CoA + Butyrate (n-C4:0) -> Acetate + Butanoyl-CoA in the cytosol. Acetyl-CoA:butyrate-CoA transferase (EC 2.8.3.8), encoded by ETEC_2355 and ETEC_2356.
- Acetyl-CoA + Hexanoate (n-C6:0) -> Hexanoyl-CoA (n-C6:0CoA) + Acetate in the cytosol. Acetyl-CoA:hexanoate-CoA transferase (EC 2.8.3.8), encoded by ETEC_2355 and ETEC_2356.
- NADP+ + H2O + Propanal -> NADPH + Propionate (n-C3:0) + 2 H+ in the cytosol. aldehyde dehydrogenase (propanal, NADP), encoded by ETEC_3832.
- Butanal + NAD+ + H2O -> Butyrate (n-C4:0) + NADH + 2 H+ in the cytosol. aldehyde dehydrogenase (butanal, NAD), no gene assigned.
- ATP + D-Allose -> D-Allose 6-phosphate + ADP + H+ in the cytosol. Allose kinase (EC 2.7.1.55), encoded by ETEC_4394.
- D-Allose 6-phosphate <-> Allulose 6-phosphate in the cytosol. Allose 6-phosphate isomerase (EC 5.3.1.6), encoded by ETEC_4400.
- 2 H2O + 2 H+ + Allantoate -> 2 Ammonium + CO2 + (-)-Ureidoglycolate in the cytosol. allantoate amidohydrolase (EC 3.5.3.9), encoded by ETEC_0568.
- NAD+ + (-)-Ureidoglycolate -> NADH + Oxalureate + H+ in the cytosol. ureidoglycolate dehydrogenase (EC 1.1.1.154, 1.1.1.350), encoded by ETEC_0569.
- D-Altronate -> 2-Dehydro-3-deoxy-D-gluconate + H2O in the cytosol. altronate hydrolase (EC 4.2.1.7), encoded by ETEC_3361.
- ATP + 2-Dehydro-3-deoxy-D-gluconate -> 2-Dehydro-3-deoxy-D-gluconate 6-phosphate + ADP + H+ in the cytosol. 2-dehydro-3-deoxygluconokinase (EC 2.7.1.178, 2.7.1.45), encoded by ETEC_3772.
- L-Arabinose <-> L-Ribulose in the cytosol. L-arabinose isomerase (EC 5.3.1.4, 5.3.1.5), encoded by ETEC_0061.
- ATP + L-Ribulose -> L-Ribulose 5-phosphate + ADP + H+ in the cytosol. L-ribulokinase (L-ribulose) (EC 2.7.1.16), encoded by ETEC_0062.
- L-Ribulose 5-phosphate <-> D-Xylulose 5-phosphate in the cytosol. L-ribulose-phosphate 4-epimerase (EC 5.1.3.4), encoded by ETEC_4543 or ETEC_3826 or ETEC_0060.
- L-ascorbate-6-phosphate + H2O -> 3-keto-L-gulonate-6-phosphate + H+ in the cytosol. L-ascorbate 6-phosphate lactonase (EC 3.1.1, 3.1.1.-), encoded by ulaG.
- 3-keto-L-gulonate-6-phosphate + H+ -> CO2 + L-Xylulose 5-phosphate in the cytosol. 3-keto-L-gulonate 6-phosphate decarboxylase (EC 4.1.1.85), encoded by ETEC_4542 or ETEC_3824.
- L-Xylulose 5-phosphate -> L-Ribulose 5-phosphate in the cytosol. L-xylulose 5-phosphate 3-epimerase (EC 5.-.-.-, 5.1.3.22), encoded by ETEC_4543.
- O2 + NADH + trans-Cinnamate + H+ -> cis-3-(3-carboxyethenyl)-3,5-cyclohexadiene-1,2-diol + NAD+ in the cytosol. Cinnamate dioxygenase (EC 1.14.12.19), encoded by ETEC_2695 and ETEC_2696 and ETEC_2697 and ETEC_2699.
- cis-3-(3-carboxyethenyl)-3,5-cyclohexadiene-1,2-diol + NAD+ -> 2,3-dihydroxicinnamic acid + NADH + H+ in the cytosol. 2,3-dihydroxycinnamate dehydrogenase (EC 1.3.1.87), encoded by ETEC_2698.
- H2O + Cytidine -> Cytosine + D-Ribose in the cytosol. Cytidine hydrolase (EC 3.2.2.3, 3.2.2.8), encoded by ETEC_2297 or ETEC_0680 or ETEC_0030.
- 2,3-diaminopropionate + H2O -> 2 Ammonium + Pyruvate in the cytosol. 2,3-diaminopropionate amonnia lyase (EC 4.3.1.15), encoded by ETEC_3065.
- diacetylchitobiose-6-phosphate + H2O -> N-Acetyl-D-glucosamine + N-Acetyl-D-glucosamine 6-phosphate in the cytosol. diacetylchitobiose-6-phosphate hydrolase, encoded by ETEC_1766.
- 6,7-Dihydropteridine + NADPH + 3 H+ <-> 5,6,7,8-tetrahydropteridine + NADP+ in the cytosol. dihydropteridine reductase (EC 1.5.1.34), encoded by ETEC_0606. Closed in the default model.
- 6,7-Dihydropteridine + NADH + 3 H+ <-> 5,6,7,8-tetrahydropteridine + NAD+ in the cytosol. dihydropteridine reductase (NADH) (EC 1.5.1.34), encoded by ETEC_0606. Closed in the default model.
- 2,5-diketo-D-gluconate + NADPH + H+ -> 2-Dehydro-L-gulonate + NADP+ in the cytosol. 2,5-diketo-D-gluconate reductase, encoded by ETEC_0197 or ETEC_3284.
- NADH + 2-Dehydro-L-gulonate + H+ -> NAD+ + D-Gluconate in the cytosol. 2-Dehydro-L-gulonate reductase to gluconate (NADH), encoded by ETEC_3797.
- ATP + D-Gluconate -> 6-Phospho-D-gluconate + ADP + H+ in the cytosol. gluconokinase (EC 2.7.1.12), encoded by ETEC_3685.
- NADPH + 2-Dehydro-L-gulonate + H+ -> NADP+ + D-Gluconate in the cytosol. 2-Dehydro-L-gulonate reductase to gluconate (NADPH), encoded by ETEC_3797.
- NADH + 2-Dehydro-L-gulonate + H+ -> NAD+ + L-Idonate in the cytosol. 2-dehydro-L-gulonate reductase (NADH), encoded by ETEC_3797.
- NADPH + 2-Dehydro-L-gulonate + H+ -> NADP+ + L-Idonate in the cytosol. 2-dehydro-L-gulonate reductase (NADPH), encoded by ETEC_3797.
- NADH + 2,5-diketo-D-gluconate + H+ -> NAD+ + 5-Dehydro-D-gluconate in the cytosol. 2,5-diketo-D-gluconate reductase (NADH), encoded by ETEC_3797.
- 2,5-diketo-D-gluconate + NADPH + H+ -> NADP+ + 5-Dehydro-D-gluconate in the cytosol. 2,5-diketo-D-gluconate reductase (NADPH) (EC 1.1.1, 1.1.1.215), encoded by ETEC_3797.
- 2,3-Dioxo-L-gulonate + NADH + H+ -> NAD+ + 3-Dehydro-L-gulonate in the cytosol. 2,3 dioxo-L-gulonate reductase (EC 1.1.1.130), encoded by ETEC_3818.
- ATP + 3-Dehydro-L-gulonate -> ADP + 3-keto-L-gulonate-6-phosphate + H+ in the cytosol. 3-keto-L-gulonate kinase (EC 2.7.1.53), encoded by ETEC_3823.
- D-tartrate -> Oxaloacetate + H2O in the cytosol. D(-)-tartrate dehydratase (EC 4.2.1.81), encoded by ETEC_1646.
- L-Fucose <-> L-fuculose in the cytosol. L-fucose isomerase (EC 5.3.1.3), encoded by ETEC_2992.
- ATP + L-fuculose -> ADP + H+ + L-Fuculose 1-phosphate in the cytosol. L-fuculokinase (EC 2.7.1.51), encoded by ETEC_2993.
- ATP + D-Fructose 1-phosphate -> ADP + D-Fructose 1,6-bisphosphate + H+ in the cytosol. fructose-1-phosphate kinase (EC 2.7.1.56), encoded by ETEC_2303.
- psicoselysine <-> fructoselysine in the cytosol. fructoselysine 3-epimerase, encoded by ETEC_3623.
- ATP + fructoselysine -> fructoselysine Phosphate + ADP + H+ in the cytosol. Fructoselysine Kinase, encoded by ETEC_3624.
- H2O + Glycerol 2-phosphate -> Glycerol + Phosphate in the cytosol. glycerol-2-phosphate phosphatase (EC 3.1.3.19), encoded by ETEC_2690.
- Glycerol 2-phosphate + H2O -> Phosphate + Glycerol in the periplasm. glycerol 2-phosphate phosphatase (periplasmic) (EC 3.1.3.19), encoded by ETEC_4365.
- D-Galactarate -> H2O + 5-Dehydro-4-deoxy-D-glucarate in the cytosol. galactarate dehydratase (EC 4.2.1.42), encoded by ETEC_3394.
- 5-Dehydro-4-deoxy-D-glucarate -> 2-Hydroxy-3-oxopropanoate + Pyruvate in the cytosol. 5-dehydro-4-deoxyglucarate aldolase (EC 4.1.2.20), encoded by ETEC_3392.
- Hydroxypyruvate <-> 2-Hydroxy-3-oxopropanoate in the cytosol. hydroxypyruvate isomerase (EC 5.3.1.22), encoded by ETEC_0561.
- NADH + 2-Hydroxy-3-oxopropanoate + H+ <-> NAD+ + (R)-Glycerate in the cytosol. tartronate semialdehyde reductase (EC 1.1.1, 1.1.1.60), encoded by ETEC_0562 or ETEC_3391.
- NAD+ + L-Galactonate -> NADH + D-Tagaturonate + H+ in the cytosol. L-galactonate oxidoreductase (EC 1.1.1.), encoded by ETEC_4660.
- D-Galacturonate <-> D-Tagaturonate in the cytosol. glucuronate isomerase (D-galacturonate) (EC 5.3.1.12), encoded by ETEC_3362.
- NAD+ + D-Altronate <-> NADH + D-Tagaturonate + H+ in the cytosol. tagaturonate reductase (EC 1.1.1.58), encoded by ETEC_1591.
- D-Galactonate -> H2O + 2-Dehydro-3-deoxy-D-galactonate in the cytosol. galactonate dehydratase (EC 4.2.1.140, 4.2.1.6), encoded by ETEC_3982.
- ATP + 2-Dehydro-3-deoxy-D-galactonate -> ADP + 2-Dehydro-3-deoxy-D-galactonate 6-phosphate + H+ in the cytosol. 2-dehydro-3-deoxygalactonokinase (EC 2.7.1.178, 2.7.1.58), encoded by ETEC_3984.
- beta D-Galactose -> D-Galactose in the periplasm. aldose-1-epimerase (EC 5.1.3.3), encoded by ETEC_0760.
- Melibiose + H2O -> D-Galactose + D-Glucose in the cytosol. a-galactosidase (melibiose) (EC 3.2.1.22), encoded by ETEC_4427.
- ATP + D-Galactose <-> alpha-D-Galactose 1-phosphate + H+ + ADP in the cytosol. galactokinase (EC 2.7.1.6), encoded by ETEC_2188 or ETEC_0761.
- D-Glucarate -> H2O + 5-Dehydro-4-deoxy-D-glucarate in the cytosol. glucarate dehydratase (EC 4.2.1.40), encoded by ETEC_2978 or ETEC_2977.
- D-Glucuronate <-> D-Fructuronate in the cytosol. glucuronate isomerase (D-glucuronate) (EC 5.3.1.12), encoded by ETEC_3362.
- D-Mannonate + NAD+ <-> D-Fructuronate + NADH + H+ in the cytosol. Mannonate oxidoreductase (EC 1.1.1.57), encoded by ETEC_4635.
- NADH + Hydroxypyruvate + H+ -> NAD+ + (R)-Glycerate in the cytosol. Hydroxypyruvate reductase (NADH) (EC 1.1.1.26, 1.1.1.29, 1.1.1.81), encoded by ETEC_1098 or ETEC_3797.
- NADPH + Hydroxypyruvate + H+ -> NADP+ + (R)-Glycerate in the cytosol. Hydroxypyruvate reductase (NADPH) (EC 1.1.1, 1.1.1.79, 1.1.1.81), encoded by ETEC_1098 or ETEC_3797.
- Lactose + H2O -> D-Glucose + D-Galactose in the cytosol. b-galactosidase (EC 3.2.1.108, 3.2.1.23), encoded by ETEC_0400.
- H2O + Lactose -> D-Galactose + D-Glucose in the periplasm. b-galactosidase (EC 3.2.1.108, 3.2.1.23), encoded by ETEC_2268.
- L-Lyxose -> L-Xylulose in the cytosol. Lyxose isomerase (EC 5.3.1.-), encoded by ETEC_4173.
- ATP + L-Xylulose -> H+ + ADP + L-Xylulose 5-phosphate in the cytosol. L-xylulokinase (EC 2.7.1.53), encoded by ETEC_0062 or ETEC_3823.
- D-Malate + NAD+ -> Pyruvate + NADH + CO2 in the cytosol. malate decarboxylating oxidoreductase (decarboxylating) (EC 1.1.1.83), encoded by ETEC_1832.
- 2(alpha-D-Mannosyl-6-phosphate)-D-glycerate + H2O -> D-Mannose 6-phosphate + (R)-Glycerate in the cytosol. 2-O-alpha-mannosyl-6-phosphate-D-glycerate hydrolase (EC 3.2.1.170), encoded by ETEC_0742.
- D-Mannose 6-phosphate + H2O -> D-Mannose + Phosphate in the cytosol. mannose 6-phosphate phosphatase, encoded by ETEC_0889.
- ATP + D-Mannose -> ADP + D-Mannose 6-phosphate + H+ in the cytosol. hexokinase (D-mannose:ATP) (EC 2.7.1.1, 2.7.1.7), no gene assigned.
- D-Mannose 1-phosphate <-> D-Mannose 6-phosphate in the cytosol. phosphomannomutase (EC 5.4.2.8), encoded by ETEC_2191.
- D-Mannonate -> H2O + 2-Dehydro-3-deoxy-D-gluconate in the cytosol. D-mannonate hydrolyase (EC 4.2.1.8), encoded by ETEC_4634.
- CoA + 2-Oxobutanoate -> Formate + Propanoyl-CoA in the cytosol. 2-Oxobutanoate formate lyase (EC 2.3.1, 2.3.1.54), encoded by ((ETEC_0970 and ETEC_0971) and ETEC_2792) or (ETEC_0970 and ETEC_0971) or (ETEC_0970 and ETEC_3382).
- Oxalate + Formyl-CoA <-> Formate + Oxalyl-CoA in the cytosol. Formyl-CoA Transferase (EC 2.8.3.16), encoded by ETEC_2493.
- Oxalyl-CoA + H+ -> Formyl-CoA + CO2 in the cytosol. Oxalyl-CoA decarboxylase (EC 4.1.1.8), encoded by ETEC_2492.
- 2-Phosphoglycolate + H2O -> Glycolate + Phosphate in the cytosol. Phosphoglycolate phosphatase (EC 3.1.3.18), encoded by ETEC_3635.
- Glycolate + Ubiquinone-8 -> Glyoxylate + Ubiquinol-8 in the cytosol. Glycolate oxidase, encoded by ETEC_3247 and ETEC_3245 and ETEC_3246.
- Menaquinone 8 + Glycolate -> Glyoxylate + Menaquinol 8 in the cytosol. Glycolate oxidase, encoded by ETEC_3247 and ETEC_3245 and ETEC_3246.
- Glycolate + 2-Demethylmenaquinone 8 -> 2-Demethylmenaquinol 8 + Glyoxylate in the cytosol. Glycolate oxidase, encoded by ETEC_3247 and ETEC_3245 and ETEC_3246.
- myo-Inositol hexakisphosphate + 6 H2O -> 6 Phosphate + myo-Inositol in the periplasm. Phytase (periplasm), encoded by ETEC_1049.
- 2-Deoxy-D-ribose 1-phosphate <-> 2-Deoxy-D-ribose 5-phosphate in the cytosol. phosphopentomutase 2 (deoxyribose) (EC 5.4.2.7), encoded by ETEC_4739.
- 2-Deoxy-D-ribose 5-phosphate -> Glyceraldehyde 3-phosphate + Acetaldehyde in the cytosol. deoxyribose-phosphate aldolase (EC 4.1.2.4), encoded by ETEC_4737.
- O2 + Phenylpropanoate + NADH + H+ -> cis-3-(3-carboxyethyl)-3,5-cyclohexadiene-1,2-diol + NAD+ in the cytosol. Phenylpropanoate Dioxygenase (EC 1.14.12.19), encoded by ETEC_2695 and ETEC_2696 and ETEC_2697 and ETEC_2699.
- cis-3-(3-carboxyethyl)-3,5-cyclohexadiene-1,2-diol + NAD+ -> NADH + H+ + 3-(2,3-Dihydroxyphenyl)propanoate in the cytosol. 2,3-dihydroxyphenylpropionate dehydrogenase (EC 1.3.1.87), encoded by ETEC_2698.
- alpha-D-Ribose 1-phosphate + ATP -> ADP + D-Ribose 1,5-bisphosphate + H+ in the cytosol. ribose 1-phosphokinase, no gene assigned.
- ATP + D-Ribose 1,5-bisphosphate -> 5-Phospho-alpha-D-ribose 1-diphosphate + ADP in the cytosol. ribose-1,5-bisphosphokinase (EC 2.7.4.23), encoded by ETEC_4403.
- alpha-D-Ribose 5-phosphate + H2O -> Phosphate + D-Ribose in the periplasm. ribose 5-phosphate phosphatase, encoded by ETEC_4365.
- L-Rhamnose <-> L-Rhamnulose in the cytosol. L-rhamnose isomerase (EC 5.3.1.14), encoded by ETEC_4173.
- L-Rhamnulose + ATP -> L-Rhamnulose 1-phosphate + ADP + H+ in the cytosol. rhamnulokinase (EC 2.7.1.5), encoded by ETEC_4174.
- L-tartrate -> Oxaloacetate + H2O in the cytosol. L(+)-tartrate dehydratase (EC 4.2.1.32), encoded by ETEC_3332 and ETEC_3333.
- O2 + Taurine + 2-Oxoglutarate -> Succinate + Aminoacetaldehyde + Sulfite + CO2 + H+ in the cytosol. Taurine dioxygenase (EC 1.14.11.17), encoded by ETEC_0422.
- Trehalose + H2O -> 2 D-Glucose in the periplasm. alpha,alpha-trehalase (periplasm) (EC 3.2.1.28), encoded by ETEC_1301.
- H2O + UDP-N-acetyl-D-galactosamine -> UMP + N-Acetyl-D-galactosamine 1-phosphate + 2 H+ in the periplasm. UDP-N-acetyl-D-galactosamine pyrophosphohydrolase (periplasm) (EC 3.6.1.45), encoded by ETEC_0532.
- H2O + N-Acetyl-D-galactosamine 1-phosphate -> Phosphate + N-Acetyl-D-galactosamine in the periplasm. N-acetyl-D-galactosamine 1-phosphatase (periplasm) (EC 3.1.3.10), no gene assigned.
- H2O + UDP-N-acetyl-D-glucosamine -> N-Acetyl-D-glucosamine 1-phosphate + UMP + 2 H+ in the periplasm. UDP-N-acetyl-D-glucosamine pyrophosphohydrolase (periplasm) (EC 3.6.1.45), encoded by ETEC_0532.
- N-Acetyl-D-glucosamine 1-phosphate + H2O -> Phosphate + N-Acetyl-D-glucosamine in the periplasm. N-acetyl-D-glucosamine 1-phosphatase (periplasm) (EC 3.1.3.10), no gene assigned.
- H2O + UDPgalactose -> UMP + alpha-D-Galactose 1-phosphate + 2 H+ in the periplasm. UDPgalactose pyrophosphohydrolase (EC 3.6.1.45), encoded by ETEC_0532.
- alpha-D-Galactose 1-phosphate + H2O -> D-Galactose + Phosphate in the periplasm. D-galactose 1-phosphatase (EC 3.1.3.94), encoded by ETEC_1071.
- H2O + UDPglucose -> D-Glucose 1-phosphate + UMP + 2 H+ in the periplasm. UDPglucose pyrophosphohydrolase (EC 3.6.1.45, 3.6.1.8, 3.6.1.9), encoded by ETEC_0532.
- H2O + UDP-D-glucuronate -> UMP + D-Glucuronate 1-phosphate + 2 H+ in the periplasm. UDP-D-glucuronate pyrophosphohydrolase (periplasm), encoded by ETEC_0532.
- H2O + D-Glucuronate 1-phosphate -> D-Glucuronate + Phosphate in the periplasm. Glucuronate 1-phosphate phosphatase (periplasm), no gene assigned.
- Uridine + H2O -> Uracil + D-Ribose in the cytosol. Uridine hydrolase (EC 3.2.2.3), encoded by ETEC_2297 or ETEC_0680 or ETEC_0030.
- ATP + D-Xylulose -> H+ + ADP + D-Xylulose 5-phosphate in the cytosol. xylulokinase (EC 2.7.1.17), encoded by ETEC_0062.
- 2-Deoxy-D-ribose + ATP -> 2-Deoxy-D-ribose 5-phosphate + ADP + H+ in the cytosol. deoxyribokinase (EC 2.7.1.15), encoded by ETEC_3197.
- ATP + D-Tagatose-1-phosphate -> D-Tagatose 1,6-biphosphate + ADP + H+ in the cytosol. D Tagatose 1 phosphate kinase, encoded by ETEC_1755.
- chitobiose-6-phosphate + H2O -> N-Acetyl-D-glucosamine + N-Acetyl-D-glucosamine 6-phosphate in the cytosol. chitobiose-6-phosphate hydrolase, encoded by ETEC_1766. Closed in the default model.
- D-Arabinose <-> D-Ribulose in the cytosol. L-fucose isomerase (EC 5.3.1.3), encoded by ETEC_2992.
- N Acetyl D galactosamine 6 phosphate -> D-Tagatose 6-phosphate in the cytosol. Galactosamine-6-phosphate isomerase, encoded by ETEC_3408.
- ATP + D-Tagatose 6-phosphate -> D-Tagatose 1,6-biphosphate + ADP + H+ in the cytosol. Phosphofructokinase (EC 2.7.1.11, 2.7.1.144, 2.7.1.56), encoded by ETEC_4185.
- H2O + NADP+ + gamma-glutamyl-gamma-butyraldehyde <-> 2 H+ + NADPH + gamma-glutamyl-gamma aminobutyric acid in the cytosol. gamma-glutamyl-gamma aminobutyric acid dehydrogenase (EC 1.2.1.-), encoded by ETEC_1404.
- gamma-glutamyl-gamma aminobutyric acid + H2O -> L-Glutamate + 4-Aminobutanoate in the cytosol. gamma-glutamyl-gamma-aminobutyric acid hydrolase (EC 3.5.1.94), encoded by ETEC_1402.
- Putrescine + ATP + L-Glutamate -> ADP + gamma-glutamyl-putrescine + Phosphate + H+ in the cytosol. gamma glutamyl putrescine synthase (EC 6.3.1.11), encoded by ETEC_1401.
- O2 + gamma-glutamyl-putrescine + H2O -> Ammonium + Hydrogen peroxide + gamma-glutamyl-gamma-butyraldehyde in the cytosol. gamma glutamyl putrescine oxidase, encoded by ETEC_1405.

Subsystem: Alternate Carbon Metabolism